Histidine metabolism in Rhodotorula toruloides
Subsystem of rhtoGEM (SysBioChalmers/workshops), a genome-scale metabolic model of Rhodotorula toruloides. It holds 20 reactions and 14 genes.

- 3-aminopropanal + H2O + NAD => beta-alanine + 2 H+ + NADH in the cytoplasm. aldehyde dehydrogenase (3-aminopropanal, NAD) (EC 1.2.1.3), encoded by RHTO0S_21e01882g or RHTO_04310 or RHTO_04425 or RHTO_05680 or RHTO_05838. Included by getModelFromHomology
- acetaldehyde + H2O + NADP(+) => acetate + 2 H+ + NADPH in the cytoplasm. aldehyde dehydrogenase (acetaldehyde, NADP) (EC 1.2.1.4), encoded by RHTO_04310 or RHTO_04425 or RHTO_05838. Included by getModelFromHomology
- acetaldehyde + H2O + NAD => acetate + 2 H+ + NADH in the mitochondrion. aldehyde dehydrogenase (acetylaldehyde, NAD) (EC 1.2.1.5), encoded by RHTO_02062 or RHTO_04310 or RHTO_04425 or RHTO_05838. Included by getModelFromHomology
- acetaldehyde + H2O + NADP(+) => acetate + 2 H+ + NADPH in the mitochondrion. aldehyde dehydrogenase (acetylaldehyde, NADP) (EC 1.2.1.5), encoded by RHTO_02062 or RHTO_04310 or RHTO_04425 or RHTO_05838. Included by getModelFromHomology
- H2O + indol-3-ylacetaldehyde + NAD => 2 H+ + indole-3-acetate + NADH in the mitochondrion. aldehyde dehydrogenase (indole-3-acetaldehyde, NAD) (EC 1.2.1.5), encoded by RHTO_02062 or RHTO_04310 or RHTO_04425 or RHTO_05838. Included by getModelFromHomology
- H2O + indol-3-ylacetaldehyde + NADP(+) => 2 H+ + indole-3-acetate + NADPH in the cytoplasm. aldehyde dehydrogenase (indole-3-acetaldehyde, NADP) (EC 1.2.1.4), encoded by RHTO_04310 or RHTO_04425 or RHTO_05838. Included by getModelFromHomology
- H2O + indol-3-ylacetaldehyde + NADP(+) => 2 H+ + indole-3-acetate + NADPH in the mitochondrion. aldehyde dehydrogenase (indole-3-acetaldehyde, NADP) (EC 1.2.1.5), encoded by RHTO_02062 or RHTO_04310 or RHTO_04425 or RHTO_05838. Included by getModelFromHomology
- H2O + NAD + phenylacetaldehyde => 2 H+ + NADH + phenylacetic acid in the cytoplasm. aldehyde dehydrogenase (phenylacetaldehyde, NAD) (EC 1.2.1.3), encoded by RHTO_04310 or RHTO_04425 or RHTO_05838. Included by getModelFromHomology
- 4-aminobutanal + H2O + NAD => gamma-aminobutyrate + 2 H+ + NADH in the mitochondrion. Aminobutyraldehyde dehydrogenase (EC 1.2.1.5), encoded by RHTO_02062 or RHTO_04310 or RHTO_04425 or RHTO_05838. Included by getModelFromHomology
- ATP + PRPP => 5-phosphoribosyl-ATP + diphosphate in the cytoplasm. ATP phosphoribosyltransferase (EC 2.4.2.17), encoded by RHTO_07750. Included by getModelFromHomology
- 5-phosphoribosyl-ATP + H2O => 1-(5-phosphoribosyl)-5'-AMP + diphosphate + H+ in the cytoplasm. phosphoribosyl-ATP pyrophosphatase (EC 1.1.1.23, 3.5.4.19, 3.6.1.31), encoded by RHTO_00514 or RHTO_00518. Included by getModelFromHomology
- 1-(5-phosphoribosyl)-5'-AMP + H2O => 1-(5-phospho-D-ribosyl)-5-[(5-phospho-D-ribosylamino)methylideneamino]imidazole-4-carboxamide in the cytoplasm. phosphoribosyl-AMP cyclohydrolase (EC 1.1.1.23, 3.5.4.19, 3.6.1.31), encoded by RHTO_00514 or RHTO_00518. Included by getModelFromHomology
- 1-(5-phospho-D-ribosyl)-5-[(5-phospho-D-ribosylamino)methylideneamino]imidazole-4-carboxamide => 5-[(5-phospho-1-deoxy-D-ribulos-1-ylamino)methylideneamino]-1-(5-phospho-D-ribosyl)imidazole-4-carboxamide in the cytoplasm. 1-(5-phosphoribosyl)-5-[(5-phosphoribosylamino)methylideneamino)imidazole-4-carboxamide isomerase (EC 5.3.1.16), encoded by RHTO_00551. Included by getModelFromHomology
- 5-[(5-phospho-1-deoxy-D-ribulos-1-ylamino)methylideneamino]-1-(5-phospho-D-ribosyl)imidazole-4-carboxamide + L-glutamine => AICAR + D-erythro-1-(imidazol-4-yl)glycerol 3-phosphate + H+ + L-glutamate in the cytoplasm. Imidazole-glycerol-3-phosphate synthase (EC 2.4.2.-, 4.1.3.-), encoded by RHTO_00280. Included by getModelFromHomology
- D-erythro-1-(imidazol-4-yl)glycerol 3-phosphate => 3-(imidazol-4-yl)-2-oxopropyl dihydrogen phosphate + H2O in the cytoplasm. imidazoleglycerol-phosphate dehydratase (EC 4.2.1.19), encoded by RHTO_02077. Included by getModelFromHomology
- 3-(imidazol-4-yl)-2-oxopropyl dihydrogen phosphate + L-glutamate => 2-oxoglutarate + L-histidinol phosphate in the cytoplasm. histidinol-phosphate transaminase (EC 2.6.1.9), encoded by RHTO_06254. Included by getModelFromHomology
- H2O + L-histidinol phosphate => L-histidinol + phosphate in the cytoplasm. histidinol-phosphatase (EC 3.1.3.15), encoded by RHTO_06924. Included by getModelFromHomology
- H2O + L-histidinol + 2 NAD => 3 H+ + L-histidine + 2 NADH in the cytoplasm. histidinol dehydrogenase (EC 1.1.1.23, 3.5.4.19, 3.6.1.31), encoded by RHTO_00514 or RHTO_00518. Included by getModelFromHomology
- acetaldehyde + H2O + NAD => acetate + H+ + NADH in the cytoplasm. acetaldehyde dehydrogenase (EC 1.2.1.3), encoded by RHTO0S_21e01882g or RHTO_02062 or RHTO_04310 or RHTO_04425 or RHTO_05680 or RHTO_05838. Included by getModelFromHomology
- raffinose => D-fructose + melibiose in the extracellular. raffinose invertase (EC 5.3.1.16), encoded by RHTO_00551. Included by getModelFromHomology